A KEGG organism pathway
Organism: Acetomicrobium mobile (Prokaryotes > Bacteria > Synergistota > Acetomicrobium) (part 4 of 5)
The steps and any description are KEGG's general ones. This genome's genes are matched to them by orthology.

## Further reactions
* Hypoxanthine <=> Xanthine. Hypoxanthine + NAD+ + H2O <=> Xanthine + NADH + H+ (R01768, EC 1.17.1.4). Catalysed by xanthine dehydrogenase molybdenum-binding subunit: Anamo_1434; xanthine dehydrogenase small subunit: Anamo_1345.
* Thiamine <=> Thiamin diphosphate. ATP + Thiamine <=> AMP + Thiamin diphosphate (R00619, EC 2.7.6.2). Catalysed by thiamine pyrophosphokinase: Anamo_0848.
* 5,6-Dihydrouracil <=> 3-Ureidopropionate. 5,6-Dihydrouracil + H2O <=> 3-Ureidopropionate (R02269, EC 3.5.2.2). Catalysed by dihydropyrimidinase: Anamo_1894.
* (R)-5,6-Dihydrothymine <=> (R)-3-Ureidoisobutyrate. (R)-5,6-Dihydrothymine + H2O <=> (R)-3-Ureidoisobutyrate (R03055, EC 3.5.2.2). Catalysed by dihydropyrimidinase: Anamo_1894.
* L-Threonine <=> 2-Oxobutanoate. L-Threonine <=> 2-Oxobutanoate + Ammonia (R00996, EC 4.3.1.19). Catalysed by threonine dehydratase: Anamo_2100.
* 7,8-Dihydroneopterin 3'-triphosphate <=> 6-Pyruvoyltetrahydropterin. 7,8-Dihydroneopterin 3'-triphosphate <=> 6-Pyruvoyltetrahydropterin + Triphosphate (R04286, EC 4.2.3.12). Catalysed by 6-pyruvoyltetrahydropterin/6-carboxytetrahydropterin synthase: Anamo_0377.
* Ammonia <=> L-Glutamine. ATP + L-Glutamate + Ammonia <=> ADP + Orthophosphate + L-Glutamine (R00253, EC 6.3.1.2). Catalysed by glutamine synthetase: Anamo_1697.
* (2R)-O-Phospho-3-sulfolactate <=> (2R)-3-Sulfolactate. (2R)-O-Phospho-3-sulfolactate + H2O <=> (2R)-3-Sulfolactate + Orthophosphate (R05789, EC 3.1.3.71). Catalysed by 2-phosphosulfolactate phosphatase: Anamo_1691.
* N-Acetylornithine <=> L-Ornithine. N-Acetylornithine + H2O <=> Acetate + L-Ornithine (R00669, EC 3.5.1.16). Catalysed by acetylornithine deacetylase: Anamo_0020.
* D-Glyceraldehyde <=> D-Glycerate. D-Glyceraldehyde + H2O + Oxidized ferredoxin <=> D-Glycerate + H+ + Reduced ferredoxin (R08571, EC 1.2.7.5). Catalysed by aldehyde:ferredoxin oxidoreductase: Anamo_0077, Anamo_0095, Anamo_1467, Anamo_1576, Anamo_1966.
* L-Serine <=> Pyruvate. L-Serine <=> Pyruvate + Ammonia (R00220, EC 4.3.1.17, 4.3.1.19). Catalysed by L-serine dehydratase: Anamo_0162, Anamo_0163, Anamo_1623, Anamo_1955; threonine dehydratase: Anamo_2100.
* Decaprenol phosphate + UDP-N-acetyl-D-glucosamine <=> GlcNAc-pyrophosphoryldecaprenol. UDP-N-acetyl-D-glucosamine + Decaprenol phosphate <=> UMP + GlcNAc-pyrophosphoryldecaprenol (R12075, EC 2.7.8.35). Catalysed by UDP-GlcNAc:undecaprenyl-phosphate/decaprenyl-phosphate GlcNAc-1-phosphate transferase: Anamo_0759.
* (S)-1-Pyrroline-5-carboxylate <=> L-Proline. L-Proline + NADP+ <=> (S)-1-Pyrroline-5-carboxylate + NADPH + H+ (R01251, EC 1.5.1.2). Catalysed by pyrroline-5-carboxylate reductase: Anamo_0062.
* 3'-Phosphoadenylyl sulfate <=> Sulfite. Thioredoxin + 3'-Phosphoadenylyl sulfate <=> Thioredoxin disulfide + Sulfite + Adenosine 3',5'-bisphosphate (R02021, EC 1.8.4.8). Catalysed by phosphoadenosine phosphosulfate reductase: Anamo_1582.
* UDP-alpha-D-galactose <=> UDP-glucose. UDP-glucose <=> UDP-alpha-D-galactose (R00291, EC 5.1.3.2). Catalysed by UDP-glucose 4-epimerase: Anamo_1700.
* 1-Acyl-sn-glycerol 3-phosphate <=> Phosphatidate. Phosphatidate + CoA <=> 1-Acyl-sn-glycerol 3-phosphate + Acyl-CoA (R02241, EC 2.3.1.51). Catalysed by 1-acyl-sn-glycerol-3-phosphate acyltransferase: Anamo_0958.
* (S)-1-Pyrroline-5-carboxylate <=> L-Proline. L-Proline + NAD+ <=> (S)-1-Pyrroline-5-carboxylate + NADH + H+ (R01248, EC 1.5.1.2). Catalysed by pyrroline-5-carboxylate reductase: Anamo_0062.
* Prephenate <=> Phenylpyruvate. Prephenate <=> Phenylpyruvate + H2O + CO2 (R01373, EC 4.2.1.51). Catalysed by chorismate mutase / prephenate dehydratase: Anamo_1988.
* Phenylpyruvate <=> L-Phenylalanine. L-Phenylalanine + 2-Oxoglutarate <=> Phenylpyruvate + L-Glutamate (R00694, EC 2.6.1.1, 2.6.1.9). Catalysed by aspartate aminotransferase: Anamo_1416; histidinol-phosphate aminotransferase: Anamo_0762, Anamo_0834.
* 4,5-Dihydroxyphthalate <=> 3,4-Dihydroxybenzoate. 4,5-Dihydroxyphthalate <=> 3,4-Dihydroxybenzoate + CO2 (R01635, EC 4.1.1.55). Catalysed by 4,5-dihydroxyphthalate decarboxylase: Anamo_1078.
* L-Ornithine <=> D-Ornithine (R00672, EC 5.1.1.12). Catalysed by ornithine racemase: Anamo_0666.
* L-Arogenate <=> L-Phenylalanine. L-Arogenate <=> L-Phenylalanine + H2O + CO2 (R00691, EC 4.2.1.51). Catalysed by chorismate mutase / prephenate dehydratase: Anamo_1988.
* Starch <=> D-Glucose 1-phosphate. Starch + Orthophosphate <=> Amylose + D-Glucose 1-phosphate (R02111, EC 2.4.1.1). Catalysed by glycogen phosphorylase: Anamo_1687; 4-alpha-glucanotransferase: Anamo_1751.
* UDP-N-acetyl-alpha-D-glucosamine <=> UDP-N-acetyl-D-mannosamine (R00420, EC 5.1.3.14). Catalysed by UDP-N-acetylglucosamine 2-epimerase (non-hydrolysing): Anamo_0760.
* Hexadecanoic acid <=> Palmitoyl-CoA. ATP + Hexadecanoic acid + CoA <=> AMP + Palmitoyl-CoA + Diphosphate (R01280, EC 6.2.1.3). Catalysed by long-chain-fatty-acid---CoA ligase: Anamo_1794.
* Ubiquinone + NADH + H+ => Ubiquinol + NAD+. Ubiquinone + NADH + H+ + 4 H+ <=> Ubiquinol + NAD+ + 4 H+ (R11945, EC 7.1.1.2). Catalysed by NADH-quinone oxidoreductase subunit E: Anamo_0023, Anamo_0073, Anamo_1496, Anamo_1681; NADH-quinone oxidoreductase subunit F: Anamo_0025, Anamo_0074, Anamo_1497, Anamo_1678; bidirectional [NiFe] hydrogenase diaphorase subunit: Anamo_0075.
* D-Ribose 5-phosphate <=> 5-Phospho-alpha-D-ribose 1-diphosphate. ATP + D-Ribose 5-phosphate <=> AMP + 5-Phospho-alpha-D-ribose 1-diphosphate (R01049, EC 2.7.6.1). Catalysed by ribose-phosphate pyrophosphokinase: Anamo_0675.
* D-Ribose 5-phosphate + D-Glyceraldehyde 3-phosphate + L-Glutamine <=> Pyridoxal phosphate. D-Ribose 5-phosphate + D-Glyceraldehyde 3-phosphate + L-Glutamine <=> Pyridoxal phosphate + L-Glutamate + 3 H2O + Orthophosphate (R10089, EC 4.3.3.6). Catalysed by pyridoxal 5'-phosphate synthase pdxS subunit: Anamo_0231.
* 2-Oxoadipate <=> Glutaryl-CoA. 2-Oxoadipate + CoA + NAD+ <=> Glutaryl-CoA + CO2 + NADH + H+ (R01933, EC 1.2.1.-). Catalysed by dihydrolipoyl dehydrogenase: Anamo_1266, Anamo_1899.
* Malonyl-[acyl-carrier protein] + Hexadecanoyl-[acp] <=> 3-Oxostearoyl-[acp]. Hexadecanoyl-[acp] + Malonyl-[acyl-carrier protein] <=> 3-Oxostearoyl-[acp] + Acyl-carrier protein + CO2 (R07762, EC 2.3.1.179). Catalysed by 3-oxoacyl-[acyl-carrier-protein] synthase II: Anamo_0621.
* 3-Oxostearoyl-[acp] <=> (3R)-3-Hydroxyoctadecanoyl-[acyl-carrier protein]. 3-Oxostearoyl-[acp] + NADPH + H+ <=> (3R)-3-Hydroxyoctadecanoyl-[acyl-carrier protein] + NADP+ (R07763, EC 1.1.1.100). Catalysed by 3-oxoacyl-[acyl-carrier protein] reductase: Anamo_0194, Anamo_0619, Anamo_2078.
* (3R)-3-Hydroxyoctadecanoyl-[acyl-carrier protein] <=> (2E)-Octadecenoyl-[acp]. (3R)-3-Hydroxyoctadecanoyl-[acyl-carrier protein] <=> (2E)-Octadecenoyl-[acp] + H2O (R07764, EC 2.3.1.-, 4.2.1.-). Catalysed by 3-hydroxyacyl-[acyl-carrier-protein] dehydratase: Anamo_0313.
* (2E)-Octadecenoyl-[acp] <=> Octadecanoyl-[acyl-carrier protein]. (2E)-Octadecenoyl-[acp] + NADH + H+ <=> Octadecanoyl-[acyl-carrier protein] + NAD+ (R07765, EC 1.3.1.9). Catalysed by enoyl-[acyl-carrier protein] reductase II: Anamo_0617.
* Octanoic acid <=> [Lipoyl-carrier protein E2]-N6-octanoyl-L-lysine. ATP + Octanoic acid + Lipoyl-carrier protein E2 <=> [Lipoyl-carrier protein E2]-N6-octanoyl-L-lysine + AMP + Diphosphate (R12429, EC 6.3.1.20). Catalysed by lipoate---protein ligase: Anamo_1111, Anamo_1112.
* CoA <=> Acyl-carrier protein. CoA + Apo-[acyl-carrier protein] <=> Adenosine 3',5'-bisphosphate + Acyl-carrier protein (R01625, EC 2.7.8.7). Catalysed by holo-[acyl-carrier protein] synthase: Anamo_0716.
* Pantetheine 4'-phosphate <=> Dephospho-CoA. Dephospho-CoA + H2O <=> Pantetheine 4'-phosphate + AMP (R03036, EC 3.6.1.9). Catalysed by nucleoside triphosphate diphosphatase: Anamo_0679.
* L-Glutamate <=> L-Glutamine. L-Glutamine + H2O <=> L-Glutamate + Ammonia (R00256, EC 3.5.1.2, 6.3.5.5). Catalysed by carbamoyl-phosphate synthase large subunit: Anamo_0537, Anamo_1074; phosphoribosylformylglycinamidine synthase subunit PurQ / glutaminase: Anamo_1336.
* 2-Oxoglutarate <=> L-Glutamate. L-Glutamate + NAD+ + H2O <=> 2-Oxoglutarate + Ammonia + NADH + H+ (R00243, EC 1.4.1.2). Catalysed by glutamate dehydrogenase: Anamo_2049.
* Glyoxylate <=> (4R)-4-Hydroxy-2-oxoglutarate. (4R)-4-Hydroxy-2-oxoglutarate <=> Pyruvate + Glyoxylate (R00471, EC 4.1.3.16). Catalysed by 4-hydroxy-2-oxoglutarate aldolase: Anamo_0048.
* (4R)-4-Hydroxy-2-oxoglutarate <=> L-erythro-4-Hydroxyglutamate. L-erythro-4-Hydroxyglutamate + 2-Oxoglutarate <=> (4R)-4-Hydroxy-2-oxoglutarate + L-Glutamate (R05052, EC 2.6.1.1). Catalysed by aspartate aminotransferase: Anamo_1416.
* Glycine <=> L-2-Amino-3-oxobutanoic acid. Acetyl-CoA + Glycine <=> CoA + L-2-Amino-3-oxobutanoic acid (R00371, EC 2.3.1.29). Catalysed by glycine C-acetyltransferase: Anamo_0357.
* Glycine <=> L-Threonine. L-Threonine <=> Glycine + Acetaldehyde (R00751, EC 4.1.2.48). Catalysed by threonine aldolase: Anamo_1718.
* Ammonia <=> Hydroxylamine. Ammonia + NAD+ + H2O <=> Hydroxylamine + NADH + H+ (R00143, EC 1.7.99.1). Catalysed by hydroxylamine reductase: Anamo_1760.
* Ammonia <=> Carbamoyl phosphate. ATP + Ammonia + HCO3- <=> ADP + Carbamoyl phosphate + H2O (R00150, EC 2.7.2.2). Catalysed by carbamate kinase: Anamo_1417.
* L-Aspartate <=> D-Aspartate (R00491, EC 5.1.1.13). Catalysed by aspartate racemase: Anamo_0193.
* Acetate <=> Acetyl-CoA. ATP + Acetate + CoA <=> ADP + Acetyl-CoA + Orthophosphate (R00229, EC 6.2.1.13). Catalysed by acetate---CoA ligase (ADP-forming): Anamo_1544.
* (S)-Lactate <=> (R)-Lactate (R01450, EC 5.1.2.1). Catalysed by lactate racemase: Anamo_1373, Anamo_1831.
* Acetyl phosphate <=> Acetate. Acetyl phosphate + H2O <=> Acetate + Orthophosphate (R00317, EC 3.6.1.7). Catalysed by acylphosphatase: Anamo_0063.
* Pyruvate <=> L-Cysteine. L-Cysteine + H2O <=> Hydrogen sulfide + Pyruvate + Ammonia (R00782, EC 4.4.1.13). Catalysed by cysteine-S-conjugate beta-lyase: Anamo_0546.
* L-Cystine <=> Thiocysteine. L-Cystine + H2O <=> Pyruvate + Ammonia + Thiocysteine (R02408, EC 4.4.1.13). Catalysed by cysteine-S-conjugate beta-lyase: Anamo_0546.
* L-Cysteate <=> 3-Sulfopyruvate. L-Cysteate + 2-Oxoglutarate <=> 3-Sulfopyruvate + L-Glutamate (R02433, EC 2.6.1.1). Catalysed by aspartate aminotransferase: Anamo_1416.
* D-Alanine <=> D-Alanyl-D-alanine. ATP + 2 D-Alanine <=> ADP + Orthophosphate + D-Alanyl-D-alanine (R01150, EC 6.3.2.4). Catalysed by D-alanine-D-alanine ligase: Anamo_1511, Anamo_1863, Anamo_1864.
* 3-Sulfinylpyruvate <=> 3-Sulfino-L-alanine. 3-Sulfino-L-alanine + 2-Oxoglutarate <=> 3-Sulfinylpyruvate + L-Glutamate (R02619, EC 2.6.1.1). Catalysed by aspartate aminotransferase: Anamo_1416.
* L-Cysteine + [Enzyme]-cysteine <=> [Enzyme]-S-sulfanylcysteine. [Enzyme]-cysteine + L-Cysteine <=> [Enzyme]-S-sulfanylcysteine + L-Alanine (R07460, EC 2.8.1.7). Catalysed by cysteine desulfurase: Anamo_1392.
* Mercaptopyruvate <=> L-Cysteine. L-Cysteine + 2-Oxoglutarate <=> Mercaptopyruvate + Glutamate (R00896, EC 2.6.1.1). Catalysed by aspartate aminotransferase: Anamo_1416.
* Phosphoenolpyruvate <=> Pyruvate. Nucleoside triphosphate + Pyruvate <=> NDP + Phosphoenolpyruvate (R02320, EC 2.7.1.40). Catalysed by pyruvate kinase: Anamo_0663.
* Oxaloacetate <=> Pyruvate. Oxaloacetate + 2 Sodium cation <=> Pyruvate + CO2 + 2 Sodium cation (R12212, EC 7.2.4.2). Catalysed by oxaloacetate decarboxylase (Na+ extruding) subunit alpha: Anamo_0680; carboxybiotin decarboxylase: Anamo_2039.
* Glyoxylate <=> Glycolate. Glycolate + NAD+ <=> Glyoxylate + NADH + H+ (R00717, EC 1.1.1.26). Catalysed by glyoxylate reductase: Anamo_1556.
* 2-Oxoglutarate <=> Succinyl-CoA. 2-Oxoglutarate + CoA + NAD+ <=> Succinyl-CoA + CO2 + NADH + H+ (R08549, EC 1.2.1.105). Catalysed by dihydrolipoyl dehydrogenase: Anamo_1266, Anamo_1899.
* D-Glutamate <=> D-Glutamine. D-Glutamine + H2O <=> D-Glutamate + Ammonia (R01579, EC 3.5.1.2). Catalysed by phosphoribosylformylglycinamidine synthase subunit PurQ / glutaminase: Anamo_1336.
* 5'-Methylthioadenosine <=> 5'-S-Methyl-5'-thioinosine. 5'-Methylthioadenosine + H2O <=> 5'-S-Methyl-5'-thioinosine + Ammonia (R09660, EC 3.5.4.31). Catalysed by 5-methylthioadenosine/S-adenosylhomocysteine deaminase: Anamo_0778, Anamo_1029.
* Succinate semialdehyde <=> 2,4-Dihydroxyhept-2-enedioate. Succinate semialdehyde + Pyruvate <=> 2,4-Dihydroxyhept-2-enedioate (R01647, EC 4.1.2.52). Catalysed by 4-hydroxy-2-oxoheptanedioate aldolase: Anamo_1016.
* 2-Phenylacetamide <=> Phenylacetic acid. 2-Phenylacetamide + H2O <=> Phenylacetic acid + Ammonia (R02540, EC 3.5.1.4). Catalysed by amidase: Anamo_1003.
* (S)-4-Hydroxymandelate <=> 4-Hydroxyphenylglyoxylate. (S)-4-Hydroxymandelate + Oxygen <=> 4-Hydroxyphenylglyoxylate + Hydrogen peroxide (R06633, EC 1.1.3.46). Catalysed by 4-hydroxymandelate oxidase: Anamo_1914.
* Glycerone phosphate <=> Methylglyoxal. Glycerone phosphate <=> Methylglyoxal + Orthophosphate (R01016, EC 4.2.3.3). Catalysed by methylglyoxal synthase: Anamo_0092.
* D-Fructose 6-phosphate <=> D-Fructose 1,6-bisphosphate. Diphosphate + D-Fructose 6-phosphate <=> Orthophosphate + D-Fructose 1,6-bisphosphate (R00764, EC 2.7.1.90). Catalysed by ATP-dependent phosphofructokinase / diphosphate-dependent phosphofructokinase: Anamo_1252.
* GTP <=> GMP. GTP + H2O <=> GMP + Diphosphate (R00426, EC 3.6.1.9). Catalysed by nucleoside triphosphate diphosphatase: Anamo_0679.
* Guanosine 3'-diphosphate 5'-triphosphate <=> Guanosine 3',5'-bis(diphosphate). Guanosine 3'-diphosphate 5'-triphosphate + H2O <=> Guanosine 3',5'-bis(diphosphate) + Orthophosphate (R03409, EC 3.6.1.11, 3.6.1.40). Catalysed by exopolyphosphatase / guanosine-5'-triphosphate,3'-diphosphate pyrophosphatase: Anamo_0299.
* GDP <=> GTP. GTP + Pyruvate <=> GDP + Phosphoenolpyruvate (R00430, EC 2.7.1.40). Catalysed by pyruvate kinase: Anamo_0663.
* Guanine <=> GMP. GMP + Diphosphate <=> Guanine + 5-Phospho-alpha-D-ribose 1-diphosphate (R01229, EC 2.4.2.22, 2.4.2.8). Catalysed by hypoxanthine phosphoribosyltransferase: Anamo_0840; xanthine phosphoribosyltransferase: Anamo_2057.
* Xanthine <=> Xanthosine 5'-phosphate. Xanthosine 5'-phosphate + Diphosphate <=> Xanthine + 5-Phospho-alpha-D-ribose 1-diphosphate (R02142, EC 2.4.2.22, 2.4.2.8). Catalysed by hypoxanthine phosphoribosyltransferase: Anamo_0840; xanthine phosphoribosyltransferase: Anamo_2057.
* Xanthosine 5'-phosphate <=> Xanthosine. Xanthosine 5'-phosphate + H2O <=> Xanthosine + Orthophosphate (R02719, EC 3.1.3.5). Catalysed by 5'/3'-nucleotidase: Anamo_1408.
* Xanthosine <=> Xanthine. Xanthosine + Orthophosphate <=> Xanthine + alpha-D-Ribose 1-phosphate (R02297, EC 2.4.2.1). Catalysed by purine-nucleoside phosphorylase: Anamo_0794.
* dGTP <=> dGMP. dGTP + H2O <=> dGMP + Diphosphate (R01855, EC 3.6.1.-). Catalysed by XTP/dITP diphosphohydrolase: Anamo_1714.
* dGTP <=> Deoxyguanosine. dGTP + H2O <=> Deoxyguanosine + Triphosphate (R01856, EC 3.1.5.1). Catalysed by dGTPase: Anamo_0690.
* Deoxyguanosine <=> dGMP. dGMP + H2O <=> Deoxyguanosine + Orthophosphate (R01968, EC 3.1.3.5). Catalysed by 5'/3'-nucleotidase: Anamo_1408.
* Deoxyguanosine <=> Guanine. Deoxyguanosine + Orthophosphate <=> Guanine + 2-Deoxy-D-ribose 1-phosphate (R01969, EC 2.4.2.1). Catalysed by purine-nucleoside phosphorylase: Anamo_0794.
* GTP <=> 7,8-Dihydroneopterin 2',3'-cyclic phosphate. GTP + H2O <=> 7,8-Dihydroneopterin 2',3'-cyclic phosphate + Formate + Diphosphate (R10348, EC 3.5.4.39). Catalysed by GTP cyclohydrolase IV: Anamo_1142.
* GTP <=> dGTP. GTP + Formate <=> dGTP + CO2 + H2O (R11633, EC 1.1.98.6). Catalysed by ribonucleoside-triphosphate reductase (formate): Anamo_0355.
* Tetrahydrofolate <=> Folinic acid. Folinic acid + L-Glutamate <=> Tetrahydrofolate + N-Formyl-L-glutamate (R03189, EC 2.1.2.5). Catalysed by glutamate formiminotransferase / 5-formyltetrahydrofolate cyclo-ligase: Anamo_0712.
* Folinic acid <=> 5,10-Methenyltetrahydrofolate. ATP + Folinic acid + H+ <=> ADP + Orthophosphate + 5,10-Methenyltetrahydrofolate (R02301, EC 6.3.3.2). Catalysed by glutamate formiminotransferase / 5-formyltetrahydrofolate cyclo-ligase: Anamo_0712.
* Tetrahydrofolate <=> 10-Formyltetrahydrofolate. L-Methionyl-tRNA + 10-Formyltetrahydrofolate <=> Tetrahydrofolate + N-Formylmethionyl-tRNA (R03940, EC 2.1.2.9). Catalysed by methionyl-tRNA formyltransferase: Anamo_0785.
* Tetrahydrofolate <=> 5,10-Methenyltetrahydrofolate. 5'-Phosphoribosylglycinamide + 5,10-Methenyltetrahydrofolate + H2O <=> 5'-Phosphoribosyl-N-formylglycinamide + Tetrahydrofolate (R04326, EC 2.1.2.2). Catalysed by phosphoribosylglycinamide formyltransferase 1: Anamo_1340.
* L-Methionine <=> Methanethiol. O-Acetyl-L-homoserine + Methanethiol <=> L-Methionine + Acetate (R00651, EC 2.5.1.49). Catalysed by O-acetylhomoserine (thiol)-lyase: Anamo_0213.
* Adenylyl sulfate <=> P1,P4-Bis(5'-adenosyl)tetraphosphate. Adenylyl sulfate + ATP <=> Sulfate + P1,P4-Bis(5'-adenosyl)tetraphosphate (R01618, EC 2.7.7.53). Catalysed by ATP adenylyltransferase: Anamo_2060.
* Adenosine <=> Adenine. Adenosine + Orthophosphate <=> Adenine + alpha-D-Ribose 1-phosphate (R01561, EC 2.4.2.1). Catalysed by purine-nucleoside phosphorylase: Anamo_0794.
* P1,P4-Bis(5'-adenosyl)tetraphosphate <=> ADP. ADP + ATP <=> Orthophosphate + P1,P4-Bis(5'-adenosyl)tetraphosphate (R00126, EC 2.7.7.53). Catalysed by ATP adenylyltransferase: Anamo_2060.
* P1,P4-Bis(5'-adenosyl)tetraphosphate <=> ATP. P1,P4-Bis(5'-adenosyl)tetraphosphate + H2O <=> ATP + AMP (R00184, EC 3.6.1.17). Catalysed by bis(5'-nucleosidyl)-tetraphosphatase: Anamo_1647.
* ATP <=> AMP. ATP + H2O <=> AMP + Diphosphate (R00087, EC 3.6.1.9). Catalysed by nucleoside triphosphate diphosphatase: Anamo_0679.
* dATP <=> dADP. dATP + Pyruvate <=> dADP + Phosphoenolpyruvate (R01138, EC 2.7.1.40). Catalysed by pyruvate kinase: Anamo_0663.
* dADP <=> dAMP. ATP + dAMP <=> ADP + dADP (R01547, EC 2.7.4.3). Catalysed by adenylate kinase: Anamo_0495.
* dAMP <=> Deoxyadenosine. dAMP + H2O <=> Deoxyadenosine + Orthophosphate (R02088, EC 3.1.3.5). Catalysed by 5'/3'-nucleotidase: Anamo_1408.
* Deoxyadenosine <=> Adenine. Deoxyadenosine + Orthophosphate <=> Adenine + 2-Deoxy-D-ribose 1-phosphate (R02557, EC 2.4.2.1). Catalysed by purine-nucleoside phosphorylase: Anamo_0794.
* ATP <=> dATP. ATP + Formate <=> dATP + CO2 + H2O (R11634, EC 1.1.98.6). Catalysed by ribonucleoside-triphosphate reductase (formate): Anamo_0355.
* Cob(I)yrinate a,c diamide <=> Adenosyl cobyrinate a,c diamide. Cob(I)yrinate a,c diamide + ATP <=> Adenosyl cobyrinate a,c diamide + Triphosphate (R05220, EC 2.5.1.17). Catalysed by cob(I)alamin adenosyltransferase: Anamo_0826.
* Hypoxanthine <=> Adenine. Adenine + H2O <=> Hypoxanthine + Ammonia (R01244, EC 3.5.4.2). Catalysed by adenine deaminase: Anamo_1562, Anamo_1915.
* Hypoxanthine <=> Deoxyinosine. Deoxyinosine + Orthophosphate <=> Hypoxanthine + 2-Deoxy-D-ribose 1-phosphate (R02748, EC 2.4.2.1). Catalysed by purine-nucleoside phosphorylase: Anamo_0794.
* IMP <=> Hypoxanthine. IMP + Diphosphate <=> Hypoxanthine + 5-Phospho-alpha-D-ribose 1-diphosphate (R01132, EC 2.4.2.8). Catalysed by hypoxanthine phosphoribosyltransferase: Anamo_0840.
* Dimethylallyl diphosphate <=> tRNA containing 6-isopentenyladenosine. Dimethylallyl diphosphate + tRNA adenine <=> Diphosphate + tRNA containing 6-isopentenyladenosine (R01122, EC 2.5.1.75). Catalysed by tRNA dimethylallyltransferase: Anamo_0781.
* 3-Methyl-2-oxobutanoic acid <=> L-Valine. L-Valine + H2O + NAD+ <=> 3-Methyl-2-oxobutanoic acid + Ammonia + NADH + H+ (R01434, EC 1.4.1.9). Catalysed by leucine dehydrogenase: Anamo_0104.
* (S)-3-Methyl-2-oxopentanoic acid <=> L-Isoleucine. L-Isoleucine + NAD+ + H2O <=> (S)-3-Methyl-2-oxopentanoic acid + Ammonia + NADH + H+ (R02196, EC 1.4.1.9). Catalysed by leucine dehydrogenase: Anamo_0104.
* D-Fructose 1-phosphate <=> Glycerone phosphate. D-Fructose 1-phosphate <=> Glycerone phosphate + D-Glyceraldehyde (R02568, EC 4.1.2.13). Catalysed by fructose 1,6-bisphosphate aldolase/phosphatase: Anamo_2026; fructose-bisphosphate aldolase, class II: Anamo_0551.
* D-Fructose 1-phosphate <=> D-Fructose 1,6-bisphosphate. ATP + D-Fructose 1-phosphate <=> ADP + D-Fructose 1,6-bisphosphate (R13203, EC 2.7.1.56). Catalysed by 1-phosphofructokinase: Anamo_0655, Anamo_1888.
* D-Fructose <=> D-Fructose 1-phosphate. Protein N(pi)-phospho-L-histidine + D-Fructose <=> Protein histidine + D-Fructose 1-phosphate (R03232, EC 2.7.1.202). Catalysed by fructose PTS system EIIBC or EIIC component: Anamo_1890.
* beta-D-Glucose <=> beta-D-Glucose 6-phosphate. ATP + beta-D-Glucose <=> ADP + beta-D-Glucose 6-phosphate (R01600, EC 2.7.1.2). Catalysed by glucokinase: Anamo_0236.
* alpha-D-Glucose 6-phosphate <=> alpha-D-Glucose. Protein N(pi)-phospho-L-histidine + D-Glucose <=> Protein histidine + alpha-D-Glucose 6-phosphate (R02738, EC 2.7.1.199). Catalysed by glucose PTS system EIICBA or EIICB component: Anamo_0971.
* CTP <=> CMP. CTP + H2O <=> CMP + Diphosphate (R00515, EC 3.6.1.9, 3.6.1.-). Catalysed by nucleoside triphosphate diphosphatase: Anamo_0679; nucleoside triphosphate pyrophosphatase: Anamo_0554.
* CMP <=> Cytidine. CMP + H2O <=> Cytidine + Orthophosphate (R00511, EC 3.1.3.5). Catalysed by 5'/3'-nucleotidase: Anamo_1408.
* Cytidine <=> Uridine. Cytidine + H2O <=> Uridine + Ammonia (R01878, EC 3.5.4.5). Catalysed by cytidine deaminase: Anamo_1491.
* Cytidine <=> Cytosine. Cytidine + Orthophosphate <=> Cytosine + alpha-D-Ribose 1-phosphate (R02296, EC 2.4.2.2). Catalysed by pyrimidine-nucleoside phosphorylase: Anamo_1465.
* CMP <=> Cytidine. ATP + Cytidine <=> ADP + CMP (R00513, EC 2.7.1.48). Catalysed by uridine kinase: Anamo_1657.
* CMP <=> Cytidine. UTP + Cytidine <=> UDP + CMP (R00516). Catalysed by uridine kinase: Anamo_1657.
* CMP <=> Cytidine. GTP + Cytidine <=> GDP + CMP (R00517, EC 2.7.1.48). Catalysed by uridine kinase: Anamo_1657.
* CMP <=> Cytidine. dATP + Cytidine <=> dADP + CMP (R01548). Catalysed by uridine kinase: Anamo_1657.
* CMP <=> Cytidine. dGTP + Cytidine <=> dGDP + CMP (R02091). Catalysed by uridine kinase: Anamo_1657.
* CMP <=> Cytidine. dCTP + Cytidine <=> dCDP + CMP (R02371). Catalysed by uridine kinase: Anamo_1657.
* CMP <=> Cytidine. dUTP + Cytidine <=> dUDP + CMP (R02372). Catalysed by uridine kinase: Anamo_1657.
* CDP <=> CMP. ATP + CMP <=> ADP + CDP (R00512, EC 2.7.4.25). Catalysed by CMP/dCMP kinase: Anamo_0959.
* dCTP <=> dUTP. dCTP + H2O <=> dUTP + Ammonia (R02325, EC 3.5.4.13). Catalysed by dCTP deaminase: Anamo_0208.
* dUDP <=> dUMP. ATP + dUMP <=> ADP + dUDP (R02098, EC 2.7.4.9). Catalysed by dTMP kinase: Anamo_0638.
* dUTP <=> UTP. UTP + Formate <=> dUTP + CO2 + H2O (R11635, EC 1.1.98.6). Catalysed by ribonucleoside-triphosphate reductase (formate): Anamo_0355.
* CTP <=> dCTP. CTP + Formate <=> dCTP + CO2 + H2O (R11636, EC 1.1.98.6). Catalysed by ribonucleoside-triphosphate reductase (formate): Anamo_0355.
* L-Lysine <=> (3S)-3,6-Diaminohexanoate (R00461, EC 5.4.3.2). Catalysed by lysine 2,3-aminomutase: Anamo_1866.
* (S)-5-Amino-3-oxohexanoic acid <=> L-3-Aminobutyryl-CoA. (S)-5-Amino-3-oxohexanoic acid + Acetyl-CoA <=> L-3-Aminobutyryl-CoA + Acetoacetate (R10564, EC 2.3.1.247). Catalysed by 3-keto-5-aminohexanoate cleavage enzyme: Anamo_2030.
* Glutaconyl-1-CoA <=> Crotonoyl-CoA. Glutaconyl-1-CoA <=> Crotonoyl-CoA + CO2 (R03028, EC 1.3.8.6, 7.2.4.5). Catalysed by carboxybiotin decarboxylase: Anamo_2039.
* L-Serine <=> Dehydroalanine. L-Serine <=> Dehydroalanine + H2O (R00590, EC 4.3.1.17). Catalysed by L-serine dehydratase: Anamo_0162, Anamo_0163, Anamo_1623, Anamo_1955.
* L-Serine <=> 5,10-Methylenetetrahydromethanopterin. L-Serine + 5,6,7,8-Tetrahydromethanopterin <=> 5,10-Methylenetetrahydromethanopterin + Glycine + H2O (R09099, EC 2.1.2.1). Catalysed by glycine hydroxymethyltransferase: Anamo_1061, Anamo_1366.
* Hydroxyproline <=> L-1-Pyrroline-3-hydroxy-5-carboxylate. Hydroxyproline + NAD+ <=> L-1-Pyrroline-3-hydroxy-5-carboxylate + NADH + H+ (R03291, EC 1.5.1.2). Catalysed by pyrroline-5-carboxylate reductase: Anamo_0062.
* Hydroxyproline <=> L-1-Pyrroline-3-hydroxy-5-carboxylate. Hydroxyproline + NADP+ <=> L-1-Pyrroline-3-hydroxy-5-carboxylate + NADPH + H+ (R03293, EC 1.5.1.2). Catalysed by pyrroline-5-carboxylate reductase: Anamo_0062.
* Hydroxyproline <=> (S)-1-Pyrroline-5-carboxylate. Hydroxyproline <=> (S)-1-Pyrroline-5-carboxylate + H2O (R11819, EC 4.2.1.172). Catalysed by trans-4-hydroxy-L-proline dehydratase: Anamo_1952.
* L-Proline <=> D-Proline (R01255, EC 5.1.1.4). Catalysed by proline racemase: Anamo_1950.
* alpha-D-Ribose 1-phosphate <=> D-Ribose 5-phosphate (R01057, EC 5.4.2.7). Catalysed by phosphopentomutase: Anamo_0793.
* UMP <=> UTP. UTP + H2O <=> UMP + Diphosphate (R00662, EC 3.6.1.9, 3.6.1.-). Catalysed by nucleoside triphosphate diphosphatase: Anamo_0679; nucleoside triphosphate pyrophosphatase: Anamo_0554.
* UMP <=> Uridine. UMP + H2O <=> Uridine + Orthophosphate (R00963, EC 3.1.3.5). Catalysed by 5'/3'-nucleotidase: Anamo_1408.
* UMP <=> Uracil. UMP + Diphosphate <=> Uracil + 5-Phospho-alpha-D-ribose 1-diphosphate (R00966, EC 2.4.2.9). Catalysed by uracil phosphoribosyltransferase: Anamo_0758; pyrimidine operon attenuation protein / uracil phosphoribosyltransferase: Anamo_0623.
* UMP <=> Uridine. UTP + Uridine <=> UDP + UMP (R00967). Catalysed by uridine kinase: Anamo_1657.
* UMP <=> Uridine. GTP + Uridine <=> GDP + UMP (R00968, EC 2.7.1.48). Catalysed by uridine kinase: Anamo_1657.
* UMP <=> Uridine. ITP + Uridine <=> IDP + UMP (R00970). Catalysed by uridine kinase: Anamo_1657.
* UMP <=> Uridine. dGTP + Uridine <=> dGDP + UMP (R01880). Catalysed by uridine kinase: Anamo_1657.
* UMP <=> Uridine. dTTP + Uridine <=> dTDP + UMP (R02097). Catalysed by uridine kinase: Anamo_1657.
* UMP <=> Uridine. dCTP + Uridine <=> dCDP + UMP (R02327). Catalysed by uridine kinase: Anamo_1657.
* UMP <=> Uridine. dUTP + Uridine <=> dUDP + UMP (R02332). Catalysed by uridine kinase: Anamo_1657.
* Thiamin diphosphate <=> Thiamin triphosphate. Thiamin diphosphate + ADP <=> Thiamin triphosphate + AMP (R11319, EC 2.7.4.3). Catalysed by adenylate kinase: Anamo_0495.
* meso-2,6-Diaminoheptanedioate <=> UDP-N-acetylmuramoyl-L-alanyl-gamma-D-glutamyl-meso-2,6-diaminopimelate. ATP + UDP-N-acetylmuramoyl-L-alanyl-D-glutamate + meso-2,6-Diaminoheptanedioate <=> ADP + Orthophosphate + UDP-N-acetylmuramoyl-L-alanyl-gamma-D-glutamyl-meso-2,6-diaminopimelate (R02788, EC 6.3.2.13). Catalysed by UDP-N-acetylmuramoyl-L-alanyl-D-glutamate--2,6-diaminopimelate ligase: Anamo_0885.
* UDP-N-acetylmuramoyl-L-alanyl-gamma-D-glutamyl-meso-2,6-diaminopimelate <=> UDP-N-acetylmuramoyl-L-alanyl-D-glutamyl-6-carboxy-L-lysyl-D-alanyl-D-alanine. ATP + UDP-N-acetylmuramoyl-L-alanyl-gamma-D-glutamyl-meso-2,6-diaminopimelate + D-Alanyl-D-alanine <=> ADP + Orthophosphate + UDP-N-acetylmuramoyl-L-alanyl-D-glutamyl-6-carboxy-L-lysyl-D-alanyl-D-alanine (R04617, EC 6.3.2.10). Catalysed by UDP-N-acetylmuramoyl-tripeptide--D-alanyl-D-alanine ligase: Anamo_0884.
* UDP-N-acetylmuramoyl-L-alanyl-D-glutamyl-6-carboxy-L-lysyl-D-alanyl-D-alanine <=> Undecaprenyl-diphospho-N-acetylmuramoyl-L-alanyl-D-glutamyl-meso-2,6-diaminopimeloyl-D-alanyl-D-alanine. UDP-N-acetylmuramoyl-L-alanyl-D-glutamyl-6-carboxy-L-lysyl-D-alanyl-D-alanine + di-trans,poly-cis-Undecaprenyl phosphate <=> UMP + Undecaprenyl-diphospho-N-acetylmuramoyl-L-alanyl-D-glutamyl-meso-2,6-diaminopimeloyl-D-alanyl-D-alanine (R05630, EC 2.7.8.13). Catalysed by phospho-N-acetylmuramoyl-pentapeptide-transferase: Anamo_0883.
* Undecaprenyl-diphospho-N-acetylmuramoyl-L-alanyl-D-glutamyl-meso-2,6-diaminopimeloyl-D-alanyl-D-alanine <=> Undecaprenyl-diphospho-N-acetylmuramoyl-(N-acetylglucosamine)-L-alanyl-D-glutamyl-meso-2,6-diaminopimeloyl-D-alanyl-D-alanine. Undecaprenyl-diphospho-N-acetylmuramoyl-L-alanyl-D-glutamyl-meso-2,6-diaminopimeloyl-D-alanyl-D-alanine + UDP-N-acetyl-alpha-D-glucosamine <=> Undecaprenyl-diphospho-N-acetylmuramoyl-(N-acetylglucosamine)-L-alanyl-D-glutamyl-meso-2,6-diaminopimeloyl-D-alanyl-D-alanine + UDP (R05032, EC 2.4.1.227). Catalysed by UDP-N-acetylglucosamine--N-acetylmuramyl-(pentapeptide) pyrophosphoryl-undecaprenol N-acetylglucosamine transferase: Anamo_0880.
* UDP-glucose <=> D-Glucose 1-phosphate. UDP-glucose + H2O <=> UMP + D-Glucose 1-phosphate (R00287, EC 3.6.1.9). Catalysed by nucleoside triphosphate diphosphatase: Anamo_0679.
* D-Glucose + ADP-glucose <=> alpha,alpha-Trehalose. ADP-glucose + D-Glucose <=> alpha,alpha-Trehalose + ADP (R08946, EC 2.4.1.245). Catalysed by trehalose synthase: Anamo_1584.
* UDP-glucose <=> alpha,alpha'-Trehalose 6-phosphate. UDP-glucose + alpha-D-Glucose 6-phosphate <=> UDP + alpha,alpha'-Trehalose 6-phosphate (R02737, EC 2.4.1.15). Catalysed by trehalose 6-phosphate synthase/phosphatase: Anamo_1586.
* alpha,alpha'-Trehalose 6-phosphate <=> alpha,alpha-Trehalose. alpha,alpha'-Trehalose 6-phosphate + H2O <=> alpha,alpha-Trehalose + Orthophosphate (R02778, EC 3.1.3.12). Catalysed by trehalose 6-phosphate synthase/phosphatase: Anamo_1586.
* Cellulose <=> Cellodextrin. Cellulose + H2O <=> Cellulose + Cellodextrin (R11307, EC 3.2.1.4). Catalysed by endoglucanase: Anamo_1093.
* Cellodextrin <=> Cellobiose (R11308, EC 3.2.1.4). Catalysed by endoglucanase: Anamo_1093.
* UDP-glucose <=> alpha,alpha-Trehalose. UDP-glucose + D-Glucose <=> alpha,alpha-Trehalose + UDP (R11306, EC 2.4.1.245). Catalysed by trehalose synthase: Anamo_1584.
* (Indol-3-yl)acetamide <=> Indole-3-acetate. (Indol-3-yl)acetamide + H2O <=> Indole-3-acetate + Ammonia (R03096, EC 3.5.1.4). Catalysed by amidase: Anamo_1003.
* Nicotinate D-ribonucleotide <=> Nicotinate. Nicotinate D-ribonucleotide + Diphosphate + ADP + Orthophosphate <=> Nicotinate + 5-Phospho-alpha-D-ribose 1-diphosphate + ATP + H2O + H+ (R01724, EC 6.3.4.21). Catalysed by nicotinate phosphoribosyltransferase: Anamo_1712.
* Nicotinate <=> Nicotinamide. Nicotinamide + H2O <=> Nicotinate + Ammonia (R01268, EC 3.5.1.19). Catalysed by nicotinamidase/pyrazinamidase: Anamo_1011.
* Nicotinate D-ribonucleotide <=> Deamino-NAD+. Deamino-NAD+ + H2O <=> AMP + Nicotinate D-ribonucleotide (R03004, EC 3.6.1.22, 3.6.1.9). Catalysed by NAD+ diphosphatase: Anamo_1118; nucleoside triphosphate diphosphatase: Anamo_0679.
* Nicotinate D-ribonucleotide <=> Nicotinate D-ribonucleoside. Nicotinate D-ribonucleotide + H2O <=> Nicotinate D-ribonucleoside + Orthophosphate (R03346, EC 3.1.3.5). Catalysed by 5'/3'-nucleotidase: Anamo_1408.

Name of this pathway: Metabolic pathways - Acetomicrobium mobile
KEGG pathway amo01100
